Organism: Mus musculus
Category: Metabolic

## Summary
A triglyceride (TG, triacylglycerol, TAG, or triacylglyceride) is an ester derived from glycerol and three fatty acids. Triglycerides are the main constituents of body fat in humans and other animals, as well as vegetable fat. They are also present in the blood to enable the bidirectional transference of adipose fat and blood glucose from the liver, and are a major component of human skin oils (Wikipedia). De novo biosynthesis of triglycerides is also known as the phosphatidic acid pathway, and it is mainly associated with the liver and adipose tissue. All membrane-localized enzymes are coloured dark green in the image. First, dihydroxyacetone phosphate (or glycerone phosphate) from glycolysis is used by the cytosolic enzyme glycerol-3-phosphate dehydrogenase [NAD(+)] to synthesize sn-glycerol 3-phosphate. Second, the mitochondrial outer membrane enzyme glycerol-3-phosphate acyltransferase esterifies an acyl-group to the sn-1 position of sn-glycerol 3-phosphate to form 1-acyl-sn-glycerol 3-phosphate (lysophosphatidic acid or LPA). The next three steps are localized to the endoplasmic reticulum membrane. The enzyme 1-acyl-sn-glycerol-3-phosphate acyltransferase converts LPA into phosphatidic acid (1,2-diacyl-sn-glycerol 3-phosphate) by esterifying an acyl-group to the sn-2 position of the glycerol backbone. Next, magnesium-dependent phosphatidate phosphatase catalyzes the conversion of phosphatidic acid into diacylglycerol. Last, the enzyme diacylglycerol O-acyltransferase synthesizes triacylglycerol from diacylglycerol and a fatty acyl-CoA.

## Proteins
Diacylglycerol O-acyltransferase 1 (Dgat1, Q9Z2A7); Glycerol-3-phosphate acyltransferase 1, mitochondrial (Gpam, Q61586); Phosphatidate phosphatase LPIN1 (Lpin1, Q91ZP3); 1-acyl-sn-glycerol-3-phosphate acyltransferase beta (Agpat2, Q8K3K7); Glycerol-3-phosphate dehydrogenase [NAD(+)], cytoplasmic (Gpd1, P13707)

## Metabolites
Coenzyme A; DG(22:0/8:0/0:0); Dihydroxyacetone phosphate; Docosanoyl-CoA; Glycerol 3-phosphate; Hydrogen Ion; Isooctadecanoyl-CoA; LPA(22:0/0:0); NAD; NADH; Octanoyl-CoA; PA(22:0/8:0); Phosphate; TG(22:0/8:0/i-18:0); Water

## Steps
1. NADH + Dihydroxyacetone phosphate + Hydrogen Ion => NAD + Glycerol 3-phosphate; enzyme: Glycerol-3-phosphate dehydrogenase [NAD(+)], cytoplasmic (Gpd1)
2. Docosanoyl-CoA + Glycerol 3-phosphate => Coenzyme A + LPA(22:0/0:0); enzyme: Glycerol-3-phosphate acyltransferase 1, mitochondrial (Gpam)
3. Transport: LPA(22:0/0:0) [Mitochondrial Outer Membrane] => LPA(22:0/0:0) [Endoplasmic Reticulum Membrane]
4. Octanoyl-CoA + LPA(22:0/0:0) => Coenzyme A + PA(22:0/8:0); enzyme: 1-acyl-sn-glycerol-3-phosphate acyltransferase beta (Agpat2)
5. Water + PA(22:0/8:0) => DG(22:0/8:0/0:0) + Phosphate; enzyme: Phosphatidate phosphatase LPIN1 (Lpin1)
6. DG(22:0/8:0/0:0) + Isooctadecanoyl-CoA => Coenzyme A + TG(22:0/8:0/i-18:0); enzyme: Diacylglycerol O-acyltransferase 1 (Dgat1)

## Linked pathways
Glycolysis via Dihydroxyacetone phosphate

Pathway: De Novo Triacylglycerol Biosynthesis TG(22:0/8:0/i-18:0) (SMP0102595, PW103635)